Model Exported from COBRA Toolbox (emilpaulitz/PCM): THF biosynthesis
Organism: an organism or community that the file does not name
10 reactions and 5 genes.

- Adenosine 5-triphosphate + Glutamate + 2 H+, proton + 5,6,7,8-Tetrahydrofolate + 0.447731 prot_standard => Adenosine 5-diphosphate + Orthophosphate + THF-L-glutamate; Tetrahydropteroyldiglutamate; in the chloroplast. Folylpolyglutamate synthase, second glutamate (EC 6.3.2.17), no gene assigned.
- Adenosine 5-diphosphate + Orthophosphate + THF-L-glutamate; Tetrahydropteroyldiglutamate; + 0.447731 prot_standard => Adenosine 5-triphosphate + Glutamate + 2 H+, proton + 5,6,7,8-Tetrahydrofolate in the chloroplast. Folylpolyglutamate synthase, second glutamate (reversible) (EC 6.3.2.17), no gene assigned.
- Adenosine 5-triphosphate + Glutamate + THF-L-glutamate; Tetrahydropteroyldiglutamate; + 0.447731 prot_standard => Adenosine 5-diphosphate + Orthophosphate + Tetrahydropteroyltri-L-glutamate in the chloroplast. Folylpolyglutamate synthase, third glutamate (EC 6.3.2.17), no gene assigned.
- Adenosine 5-diphosphate + Orthophosphate + Tetrahydropteroyltri-L-glutamate + 0.447731 prot_standard => Adenosine 5-triphosphate + Glutamate + THF-L-glutamate; Tetrahydropteroyldiglutamate; in the chloroplast. Folylpolyglutamate synthase, third glutamate (reversible) (EC 6.3.2.17), no gene assigned.
- Glutamine + H+, proton + Chorismate + 10.8698 prot_G00590 => Glutamate + 4-Amino-4-deoxychorismate in the chloroplast. chorismate:L-glutamine aminotransferase; 2.6.1.85, encoded by ATShahdara_2G27450.
- 4-Amino-4-deoxychorismate + 1.62082 prot_A0A1I9LMN9 + 1.44073 prot_G00498 + 0.624061 prot_G01526 => Pyruvate + H+, proton + 4-Aminobenzoate; p-ABA in the chloroplast. 4-amino-4-deoxychorismate pyruvate-lyase; 4.1.3.38, encoded by ATShahdara_2G28170 and ATShahdara_5G56540 and At3g55870.
- 4-Aminobenzoate; p-ABA [chloroplast] => 4-Aminobenzoate; p-ABA [cytosol] + THF biosynthesis ex-/import constraint [chloroplast]. p-ABA transporter, precursor for THF production, no gene assigned. 10.1111/j.1399-3054.2006.00587.x
- 5,6,7,8-Tetrahydrofolate [cytosol] + THF biosynthesis ex-/import constraint [chloroplast] => 5,6,7,8-Tetrahydrofolate [chloroplast]. Tr_THF, no gene assigned. 10.1111/j.1399-3054.2006.00587.x
- 5,6,7,8-Tetrahydrofolate [chloroplast] => 5,6,7,8-Tetrahydrofolate [cytosol] + THF biosynthesis ex-/import constraint [chloroplast]. Tr_THF (reversible), no gene assigned. 10.1111/j.1399-3054.2006.00587.x
- 4-Amino-4-deoxychorismate + 1.44073 prot_G00498 + 0.624061 prot_G01526 + 1.63162 prot_P32068 => Pyruvate + H+, proton + 4-Aminobenzoate; p-ABA in the chloroplast. 4-amino-4-deoxychorismate pyruvate-lyase; 4.1.3.38, encoded by ATShahdara_2G28170 and ATShahdara_5G56540 and At5g05730.

Genes: ATShahdara_2G27450, ATShahdara_2G28170, ATShahdara_5G56540, At3g55870, At5g05730